One subsystem of AGORA2 Micrococcus luteus SK58, a genome-scale metabolic model of Micrococcus luteus SK58, version 2.01: 22 reactions and 9 genes.
Reactions are grouped by the subsystem they have in other AGORA2 strains.

1. Chorismate pyruvate lyase, EC 4.1.3.40
   chorismate -> 4-hydroxybenzoate + Pyruvate  (cytoplasm)
   MetaNetX MNXR1161

2. Hydroxybenzoate octaprenyltransferase, EC 2.5.1.39
   4-hydroxybenzoate + all-trans-Octaprenyl diphosphate -> 3-Octaprenyl-4-hydroxybenzoate + Diphosphate  (cytoplasm)
   MetaNetX MNXR55621

3. Octaprenyl-hydroxybenzoate decarboxylase, EC 4.1.1.-
   3-Octaprenyl-4-hydroxybenzoate + H+ -> 2-Octaprenylphenol + CO2  (cytoplasm)
   MetaNetX MNXR3978

4. 2-Octaprenylphenol hydroxylase (anaerobic)
   2-Octaprenylphenol + 2 ATP + 3 H2O + NAD+ -> 2-Octaprenyl-6-hydroxyphenol + 2 ADP + 3 H+ + NADH + 2 phosphate  (cytoplasm)
   MetaNetX MNXR3981

5. 2-octaprenyl-6-hydroxyphenol methylase, EC 2.1.1.222, 2.1.1.64
   2-Octaprenyl-6-hydroxyphenol + S-Adenosyl-L-methionine -> 2-Octaprenyl-6-methoxyphenol + S-Adenosyl-L-homocysteine + H+  (cytoplasm)
   MetaNetX MNXR3953

6. 2-octaprenyl-6-methoxyphenol hydroxylase (anaerobic), EC 1.14.13.-
   2-Octaprenyl-6-methoxyphenol + 2 ATP + 3 H2O + NAD+ -> 2-Octaprenyl-6-methoxy-1,4-benzoquinol + 2 ADP + 3 H+ + NADH + 2 phosphate  (cytoplasm)

7. 2-Octaprenyl-6-methoxy-benzoquinol methylase, EC 2.1.1.201
   2-Octaprenyl-6-methoxy-1,4-benzoquinol + S-Adenosyl-L-methionine -> 2-Octaprenyl-3-methyl-6-methoxy- 1,4-benzoquinol + S-Adenosyl-L-homocysteine + H+  (cytoplasm)
   MetaNetX MNXR69584

8. 2-Octaprenyl-3-methyl-6-methoxy-1,4-benzoquinol hydroxylase (anaerobic), EC 1.14.13.-
   2-Octaprenyl-3-methyl-6-methoxy- 1,4-benzoquinol + 2 ATP + 3 H2O + NAD+ -> 2-Octaprenyl-3-methyl-5-hydroxy-6-methoxy-1,4-benzoquinol + 2 ADP + 3 H+ + NADH + 2 phosphate  (cytoplasm)
   MetaNetX MNXR69587

9. 3-Dimethylubiquinonol 3-methyltransferase, EC 2.1.1.64
   2-Octaprenyl-3-methyl-5-hydroxy-6-methoxy-1,4-benzoquinol + S-Adenosyl-L-methionine -> S-Adenosyl-L-homocysteine + H+ + Ubiquinol-8  (cytoplasm)
   MetaNetX MNXR1632

10. S-adenosylmethione:2-demthylmenaquinone methyltransferase (menaquinone 7), reversed, EC 2.1.1.163
   S-Adenosyl-L-homocysteine + H+ + Menaquinone 7 -> 2-Demethylmenaquinone 7 + S-Adenosyl-L-methionine  (cytoplasm)
   MetaNetX MNXR81103

11. 1,4-dihydroxy-2-naphthoate polyprenyltransferase, EC 2.5.1.74
   2-Demethylmenaquinone 7 + CO2 + NADH + Diphosphate -> 1,4-Dihydroxy-2-naphthoate + all-trans-Heptaprenyl diphosphate + NAD+  (cytoplasm)
   MetaNetX MNXR79883

12. 1,4-dihydroxy-2-naphthoate octaprenyltransferase
   1,4-Dihydroxy-2-naphthoate + all-trans-Octaprenyl diphosphate -> 2-Demethylmenaquinone 8 + CO2 + H+ + Diphosphate  (cytoplasm)
   Genes: 596312.3.1245.peg

13. S-adenosylmethione:2-demthylmenaquinone methyltransferase (menaquinone 8)
   2-Demethylmenaquinone 8 + S-Adenosyl-L-methionine <-> S-Adenosyl-L-homocysteine + H+ + Menaquinone 8  (cytoplasm)
   Genes: 596312.3.791.peg
   MetaNetX MNXR68360

14. 1,4-dihydroxy-2-naphthoate octaprenyltransferase, EC 2.5.1.74
   1,4-Dihydroxy-2-naphthoate + H+ + all-trans-Octaprenyl diphosphate -> 2-Demethylmenaquinol 8 + CO2 + Diphosphate  (cytoplasm)
   MetaNetX MNXR55224

15. S-adenosylmethione:2-demthylmenaquinole methyltransferase (menaquinone 8), EC 2.1.1.163
   2-Demethylmenaquinol 8 + S-Adenosyl-L-methionine -> S-Adenosyl-L-homocysteine + H+ + Menaquinol 8  (cytoplasm)
   MetaNetX MNXR710

16. 2 succinyl 6 hydroxy 2 4 cyclohexadiene 1 carboxylate synthase, EC 4.2.99.20, 2.2.1.9
   2-Oxoglutarate + H+ + Isochorismate <-> 2-Succinyl-6-hydroxy-2,4-cyclohexadiene-1-carboxylate + CO2 + Pyruvate  (cytoplasm)
   MetaNetX MNXR27537

17. O-succinylbenzoate-CoA synthase, EC 4.2.1.-
   2-Succinyl-6-hydroxy-2,4-cyclohexadiene-1-carboxylate -> H2O + o-Succinylbenzoate  (cytoplasm)
   Genes: 596312.3.94.peg
   MetaNetX MNXR4945

18. o-succinylbenzoate-CoA ligase, EC 6.2.1.26
   ATP + CoA + o-Succinylbenzoate -> AMP + Diphosphate + O-Succinylbenzoyl-CoA  (cytoplasm)
   Genes: 596312.3.1246.peg
   MetaNetX MNXR4944

19. 1,4-dihydroxy-2-naphthoyl-CoA synthase
   H+ + O-Succinylbenzoyl-CoA -> 1,4-Dihydroxy-2-naphthoyl-CoA + H2O  (cytoplasm)
   Genes: HMPREF0569_RS06480

20. naphthoate synthase, EC 4.1.3.36
   O-Succinylbenzoyl-CoA -> CoA + 1,4-Dihydroxy-2-naphthoate  (cytoplasm)
   Genes: 596312.3.1248.peg
   MetaNetX MNXR3857

21. isochorismate synthase, EC 5.4.99.6
   chorismate <-> Isochorismate  (cytoplasm)
   Genes: 596312.3.1526.peg
   MetaNetX MNXR3070

22. 2-succinyl-5-enolpyruvyl-6-hydroxy-3-cyclohexene-1-carboxylic-acid synthase, EC 2.2.1.9
   2-Oxoglutarate + H+ + Isochorismate -> 2-Succinyl-5-enolpyruvyl-6-hydroxy-3-cyclohexene-1-carboxylate + CO2  (cytoplasm)
   Genes: 596312.3.1.peg or 596312.3.96.peg
   MetaNetX MNXR57284

Genes: 596312.3.791.peg, 596312.3.1245.peg, HMPREF0569_RS06480, 596312.3.1526.peg, 596312.3.1248.peg, 596312.3.1.peg, 596312.3.96.peg, 596312.3.1246.peg, 596312.3.94.peg

Subsystem: Ubiquinone and other terpenoid-quinone biosynthesis